One subsystem of filtered-Reactions.tbl (DriesClose/Validation-PaRMMoSaHN), a genome-scale metabolic model of an organism or community that the file does not name: 4 reactions and 2 genes.

reaction | equation | compartment | EC | gene rule | PMID
ATP:pyridoxal 5'-phosphotransferase | ATP + Pyridoxal → H+ + ADP + Pyridoxal phosphate | cytosol | 2.7.1.35 | KDHFCO_02410 | -
ATP:pyridoxine 5'-phosphotransferase | ATP + Pyridoxol → H+ + ADP + Pyridoxine phosphate | cytosol | 2.7.1.35 | KDHFCO_02410 | -
ATP:pyridoxal 5'-phosphotransferase | ATP + PM → H+ + ADP + Pyridoxamine phosphate | cytosol | 2.7.1.35 | KDHFCO_02410 | -
ATP:4-amino-2-methyl-5-phosphomethylpyrimidine phosphotransferase | H+ + ATP + 4-Amino-5-phosphomethyl-2-methylpyrimidine ⇌ ADP + 4-Amino-2-methyl-5-diphosphomethylpyrimidine | cytosol | 2.7.4.7 | KDHFCO_06345 | -

Subsystem: 4-amino-2-methyl-5-diphosphomethylpyrimidine biosynthesis II